Pathway: Nitrogen metabolism - Vibrio parahaemolyticus O1:Kuk FDA_R31
KEGG pathway vpf00910
Organism: Vibrio parahaemolyticus O1:Kuk FDA_R31 (Prokaryotes > Bacteria > other Gammaproteobacteria > Vibrio)
The steps and any description are KEGG's general ones. This genome's genes are matched to them by orthology.
Class: Metabolism > Energy metabolism

## Dissimilatory nitrate reduction, nitrate => ammonia (module M00530, complete in this genome)
1) Nitrate => Nitrite. Nitrite + Acceptor + H2O <=> Nitrate + Reduced acceptor (R00798, EC 1.7.99.-). Catalysed by nitrate reductase (cytochrome): M634_20560; nitrate reductase (cytochrome), electron transfer subunit: M634_20555. Alternatively: 2 Ferrocytochrome + Nitrate <=> 2 Ferricytochrome + Nitrite + H2O (R03071, EC 1.9.6.1). Catalysed by nitrate reductase (cytochrome): M634_20560.
2) Nitrite => Ammonia. Ammonia + 3 NAD+ + 2 H2O <=> Nitrite + 3 NADH + 3 H+ (R00787, EC 1.7.1.15). Catalysed by nitrite reductase (NADH) large subunit: M634_22840; nitrite reductase (NADH) small subunit: nirD (M634_22835). Alternatively: Ammonia + 2 H2O + 6 Ferricytochrome c <=> Nitrite + 6 Ferrocytochrome c + 6 H+ (R05712, EC 1.7.2.2). Catalysed by nitrite reductase (cytochrome c-552): nrfA (M634_11855).

## Further reactions
  Ammonia => L-Glutamine. ATP + L-Glutamate + Ammonia <=> ADP + Orthophosphate + L-Glutamine (R00253, EC 6.3.1.2). Catalysed by glutamine synthetase: glnA (M634_02605).
  L-Glutamate <=> Ammonia. L-Glutamate + NAD+ + H2O <=> 2-Oxoglutarate + Ammonia + NADH + H+ (R00243, EC 1.4.1.2). Catalysed by glutamate dehydrogenase: M634_09445.
  L-Glutamate <=> Ammonia. L-Glutamate + NADP+ + H2O <=> 2-Oxoglutarate + Ammonia + NADPH + H+ (R00248, EC 1.4.1.13). Catalysed by glutamate synthase (NADPH) large chain: gltB (M634_04305), gltB (M634_04315); glutamate synthase (NADPH) small chain: M634_04300, gltD (M634_04310), M634_07905.
  L-Glutamine => L-Glutamate. 2 L-Glutamate + NADP+ <=> L-Glutamine + 2-Oxoglutarate + NADPH + H+ (R00114, EC 1.4.1.13). Catalysed by glutamate synthase (NADPH) large chain: gltB; glutamate synthase (NADPH) small chain: M634_04300, gltD, M634_07905.
  CO2 => HCO3-. HCO3- + H+ <=> CO2 + H2O (R10092, EC 4.2.1.1). Catalysed by carbonic anhydrase: M634_14945; carbonic anhydrase: M634_16970, M634_19295.
  Hydroxylamine => Ammonia. Ammonia + NAD+ + H2O <=> Hydroxylamine + NADH + H+ (R00143, EC 1.7.99.1). Catalysed by hydroxylamine reductase: M634_07860.
  2-Nitropropane => Nitrite. Ethylnitronate + Oxygen + Reduced FMN <=> Acetaldehyde + Nitrite + FMN + H2O (R00025, EC 1.13.12.16). Catalysed by nitronate monooxygenase: M634_19625.

## Modules complete in this genome
  Dissimilatory nitrate reduction, nitrate => ammonia (M00530)
